Faecimonas_intestinavium_corn_gapFilled_adapted (ParkinsonLab/Chicken_microbiome): resorcinol degradation
Organism: an organism or community that the file does not name
3 reactions and 1 gene.

reaction | equation | compartment | EC | gene rule | PMID
3-oxoadipate:NAD+ oxidoreductase | H+ + NADH + Maleylacetate → NAD + 3-Oxoadipate | cytosol | 1.3.1.32 | k141_595_5777_7201 | -
3-oxoadipate:NADP+ oxidoreductase | H+ + NADPH + Maleylacetate → NADP + 3-Oxoadipate | cytosol | 1.3.1.32 | k141_595_5777_7201 | -
maleylacetate reductase | H+ + NADH + 5-Methylmaleylacetate → NAD + 2-Methyl-3-oxoadipate | cytosol | 1.3.1.32 | k141_595_5777_7201 | -